374_genome (pavan-kumar-s/community_modelling): seleno-amino acid biosynthesis (plants)
Organism: an organism or community that the file does not name
15 reactions and 7 genes.

1. acetyl-CoA:L-serine O-acetyltransferase (rxn00423_c0), EC 2.3.1.30
   Acetyl-CoA + L-Serine -> CoA + O-Acetyl-L-serine  (cytosol)
   Genes: NODE_4_114821_115504

2. O3-acetyl-L-serine:hydrogen-sulfide 2-amino-2-carboxyethyltransferase (rxn00649_c0), EC 2.5.1.47
   O-Acetyl-L-serine + H2S -> Acetate + L-Cysteine  (cytosol)
   Genes: NODE_1_537918_536989

3. O3-Acetyl-L-serine acetate-lyase (adding hydrogen sulfide) (rxn02246_c0), EC 2.5.1.47
   O-Acetyl-L-serine + H2S2O3 <-> H+ + Acetate + S-sulfocysteine  (cytosol)
   Genes: NODE_1_537918_536989

4. cysteine synthase (Selenide) (rxn09886_c0), EC 2.5.1.47
   O-Acetyl-L-serine + Selenide <-> H+ + Acetate + L-Selenocysteine  (cytosol)
   Genes: NODE_1_537918_536989

5. L-Cysteine hydrogen-sulfide-lyase (deaminating; pyruvate-forming) (rxn00566_c0), EC 4.4.1.13, 4.4.1.6, 4.4.1.8
   H2O + L-Cysteine -> H+ + NH3 + Pyruvate + H2S  (cytosol)
   Genes: NODE_1_537906_536845 or NODE_2_208212_206974 or NODE_2_359248_357947 or NODE_3_63596_62379

6. L-Cystine L-Cysteine-lyase (deaminating) (rxn01735_c0), EC 4.4.1.13, 4.4.1.6, 4.4.1.8
   H2O + L-Cystine <-> NH3 + Pyruvate + Thiocysteine  (cytosol)
   Genes: NODE_1_537906_536845 or NODE_2_208212_206974 or NODE_2_359248_357947 or NODE_3_63596_62379

7. O3-Acetyl-L-serine acetate-lyase (adding hydrogen sulfide) (rxn02571_c0), EC 2.5.1.47
   O-Acetyl-L-serine + Selenide -> H+ + Acetate + Selenocysteine  (cytosol)
   Genes: NODE_1_537918_536989

8. O3-acetyl-L-serine:thiosulfate 2-amino-2-carboxyethyltransferase (reducing, L-cysteine-forming) (rxn05733_c0), EC 2.5.1.49
   O-Acetyl-L-serine + H2S2O3 + trdrd -> H+ + Acetate + L-Cysteine + trdox + Sulfite  (cytosol)
   Genes: NODE_1_537918_536989 or NODE_2_359248_357947 or NODE_2_208146_206950

9. Cystathionine L-homocysteine-lyase (deaminating) (rxn00950_c0), EC 4.4.1.13, 4.4.1.6, 4.4.1.8
   H2O + Cystathionine -> NH3 + Pyruvate + Homocysteine  (cytosol)
   Genes: NODE_1_537906_536845 or NODE_2_208212_206974 or NODE_2_359248_357947 or NODE_3_63596_62379

10. 5-Methyltetrahydropteroyltri-L-glutamate:L-homocysteine S-methyltransferase (rxn03052_c0), EC 2.1.1.14
   Homocysteine + 5-Methyltetrahydropteroyltri-L-glutamate -> L-Methionine + Tetrahydropteroyltri-L-glutamate  (cytosol)

11. 5-methyltetrahydropteroyltri-L-glutamate:L-selenohomocysteine Se-methyltransferase (rxn16206_c0), EC 2.1.1.14
   5-Methyltetrahydropteroyltri-L-glutamate + Selenohomocysteine <-> Tetrahydropteroyltri-L-glutamate + Selenomethionine  (cytosol)

12. Selenocystathionine L-homocysteine-lyase (deaminating) (rxn03379_c0), EC 4.4.1.13, 4.4.1.6, 4.4.1.8
   H2O + Selenocystathionine -> NH3 + Pyruvate + Selenohomocysteine  (cytosol)
   Genes: NODE_1_537906_536845 or NODE_2_208212_206974 or NODE_2_359248_357947 or NODE_3_63596_62379

13. S-Alkyl-L-cysteine alkylthiol-lyase (deaminating) (rxn06282_c0), EC 4.4.1.13, 4.4.1.6, 4.4.1.8
   H2O + H+ + S-Alkyl-L-cysteine -> NH3 + Pyruvate + Alkyl thiol  (cytosol)
   Genes: NODE_1_537906_536845 or NODE_2_208212_206974 or NODE_2_359248_357947 or NODE_3_63596_62379

14. RS-CH2-CH(NH3+)COO- thiol-lyase (deaminating) (rxn06404_c0), EC 4.4.1.13, 4.4.1.6, 4.4.1.8
   H2O + H+ + S-Aryl-L-cysteine -> NH3 + Pyruvate + RSH  (cytosol)
   Genes: NODE_1_537906_536845 or NODE_2_208212_206974 or NODE_2_359248_357947 or NODE_3_63596_62379

15. L-cystathionine L-homocysteine-lyase (deaminating; pyruvate-forming) (rxn15166_c0), EC 4.4.1.13, 4.4.1.6, 4.4.1.8
   H2O + (2R)-2-azaniumyl-4-{[(2R)-2-azaniumyl-2-carboxylatoethyl]sulfanyl}butanoate -> NH3 + Pyruvate + Homocysteine  (cytosol)
   Genes: NODE_1_537906_536845 or NODE_2_208212_206974 or NODE_2_359248_357947 or NODE_3_63596_62379

Genes: NODE_4_114821_115504, NODE_1_537906_536845, NODE_2_208212_206974, NODE_2_359248_357947, NODE_3_63596_62379, NODE_1_537918_536989, NODE_2_208146_206950